A KEGG organism pathway
Organism: Fusobacterium vincentii 3_1_27 (Prokaryotes > Bacteria > Fusobacteriota > Fusobacterium)
Derived from the reference map by orthology, which does not show that the pathway is active here.
Only part of this genome's gene assignments is listed here.

[Reaction sequence 1]
1) L-Histidine <=> D-Histidine (R12313, EC 5.1.1.24). Catalysed by histidine racemase: HMPREF0405_00071.
2) D-Histidine => (2S)-2-Amino-4-{[(1R)-1-carboxy-2-(1H-imidazol-4-yl)ethyl]amino}butanoate. S-Adenosyl-L-methionine + D-Histidine <=> (2S)-2-Amino-4-{[(1R)-1-carboxy-2-(1H-imidazol-4-yl)ethyl]amino}butanoate + 5'-Methylthioadenosine (R12341, EC 2.5.1.152). Catalysed by histidine 2-aminobutanoyltransferase: HMPREF0405_01275.
3) (2S)-2-Amino-4-{[(1R)-1-carboxy-2-(1H-imidazol-4-yl)ethyl]amino}butanoate => Staphylopine. Staphylopine + NADP+ + H2O <=> (2S)-2-Amino-4-{[(1R)-1-carboxy-2-(1H-imidazol-4-yl)ethyl]amino}butanoate + Pyruvate + NADPH + H+ (R12237, EC 1.5.1.52). Catalysed by staphylopine/pseudopaline/yersinopine dehydrogenase: HMPREF0405_01276.

[Further reactions]
L-Alanine <=> D-Alanine (R00401, EC 5.1.1.1). Catalysed by alanine racemase: HMPREF0405_01218, HMPREF0405_01874.
D-Alanine => D-Alanyl-D-alanine. ATP + 2 D-Alanine <=> ADP + Orthophosphate + D-Alanyl-D-alanine (R01150, EC 6.3.2.4). Catalysed by D-alanine-D-alanine ligase: HMPREF0405_00269.
D-Glutamine => D-Glutamate. D-Glutamine + H2O <=> D-Glutamate + Ammonia (R01579, EC 3.5.1.2). Catalysed by glutaminase: HMPREF0405_01939.
D-Glutamate => UDP-N-acetylmuramoyl-L-alanyl-D-glutamate. ATP + UDP-N-acetylmuramoyl-L-alanine + D-Glutamate <=> ADP + Orthophosphate + UDP-N-acetylmuramoyl-L-alanyl-D-glutamate (R02783, EC 6.3.2.9). Catalysed by UDP-N-acetylmuramoylalanine--D-glutamate ligase: HMPREF0405_00265.
N-Acetyl-D-glutamate <=> N-Acetyl-L-glutamate (R13097, EC 5.1.1.25). Catalysed by L-Ala-D/L-Glu epimerase / N-acetyl-D-glutamate racemase: HMPREF0405_01726.
L-Glutamate <=> D-Glutamate (R00260, EC 5.1.1.3). Catalysed by glutamate racemase: HMPREF0405_00631, HMPREF0405_01854.
D-Serine <=> Pyruvate. D-Serine <=> Pyruvate + Ammonia (R00221, EC 4.3.1.18). Catalysed by D-serine dehydratase: HMPREF0405_01163.
D-Lysine <=> (2R,5S)-2,5-Diaminohexanoate (R02852, EC 5.4.3.3). Catalysed by beta-lysine 5,6-aminomutase alpha subunit: HMPREF0405_01367; beta-lysine 5,6-aminomutase beta subunit: HMPREF0405_01368.
Pseudopaline + NADP+ + H2O <=> N-[(3S)-3-Amino-3-carboxypropyl]-L-histidine + 2-Oxoglutarate + NADPH + H+ (R13703). Catalysed by staphylopine/pseudopaline/yersinopine dehydrogenase: HMPREF0405_01276.

Name of this pathway: D-Amino acid metabolism - Fusobacterium vincentii 3_1_27
KEGG pathway fnt00470
Class: Metabolism > Metabolism of other amino acids

[Modules complete in this genome]
Staphylopine biosynthesis, L-histidine => staphylopine (M00949)
